Pentose phosphate pathway in Escherichia coli str. K-12 substr. MG1655
Subsystem of iML1515 merged with rp_004_0005 (brsynth/dAMN-main-release), a genome-scale metabolic model of Escherichia coli str. K-12 substr. MG1655. It holds 19 reactions and 14 genes.
The model file names no subsystems; reactions are grouped by the subsystem or pathway that their identifiers have in BiGG, VMH, KEGG or MetaCyc, so a group may be only a fragment of its pathway.

1. Phosphofructokinase (s7p), EC 2.7.1.11
   ATP + Sedoheptulose 7-phosphate => ADP + H+ + Sedoheptulose 1,7-bisphosphate  (cytosol)
   Genes: pfkA [b3916]
   Rhea 31445, 31446; KEGG R01843; MetaNetX MNXR102510

2. Sedoheptulose 1,7-bisphosphate D-glyceraldehyde-3-phosphate-lyase, EC 4.1.2.13
   Sedoheptulose 1,7-bisphosphate => Dihydroxyacetone phosphate + D-Erythrose 4-phosphate  (cytosol)
   Genes: fbaA [b2925]
   Rhea 30167, 30170; KEGG R01829; MetaNetX MNXR99461

3. Sedoheptulose 1,7-bisphosphate D-glyceraldehyde-3-phosphate-lyase, EC 4.1.2, 4.1.2.13
   Dihydroxyacetone phosphate + D-Erythrose 4-phosphate => Sedoheptulose 1,7-bisphosphate  (cytosol)

4. Transketolase, EC 2.2.1.1
   D-Erythrose 4-phosphate + D-Xylulose 5-phosphate => D-Fructose 6-phosphate + Glyceraldehyde 3-phosphate  (cytosol)
   Genes: tktA [b2935] or tktB [b2465]
   Rhea 27627, 27628; KEGG R01830; MetaNetX MNXR104869

5. Transaldolase, EC 2.2.1.2
   D-Erythrose 4-phosphate + D-Fructose 6-phosphate => Glyceraldehyde 3-phosphate + Sedoheptulose 7-phosphate  (cytosol)

6. Transaldolase, EC 2.2.1.2
   Glyceraldehyde 3-phosphate + Sedoheptulose 7-phosphate => D-Erythrose 4-phosphate + D-Fructose 6-phosphate  (cytosol)
   Genes: talB [b0008] or talA [b2464]
   Rhea 17056, 17055; KEGG R01827; MetaNetX MNXR104715

7. Transketolase, EC 2.2.1.1
   D-Fructose 6-phosphate + Glyceraldehyde 3-phosphate => D-Erythrose 4-phosphate + D-Xylulose 5-phosphate  (cytosol)

8. Transketolase, EC 2.2.1.1
   Alpha-D-Ribose 5-phosphate + D-Xylulose 5-phosphate => Glyceraldehyde 3-phosphate + Sedoheptulose 7-phosphate  (cytosol)
   Genes: tktA [b2935] or tktB [b2465]
   MetaNetX MNXR104868

9. Transketolase, EC 2.2.1.1
   Glyceraldehyde 3-phosphate + Sedoheptulose 7-phosphate => Alpha-D-Ribose 5-phosphate + D-Xylulose 5-phosphate  (cytosol)

10. Ribose-5-phosphate isomerase, EC 5.3.1.6
   Alpha-D-Ribose 5-phosphate => D-Ribulose 5-phosphate  (cytosol)
   Genes: rpiA [b2914] or rpiB [b4090]
   MetaNetX MNXR104084

11. Ribulose 5-phosphate 3-epimerase, EC 5.1.3.1
   D-Ribulose 5-phosphate => D-Xylulose 5-phosphate  (cytosol)
   Genes: rpe [b3386]
   Rhea 13677, 13680; KEGG R01529; MetaNetX MNXR104083

12. Ribulose 5-phosphate 3-epimerase, EC 5.1.3.1
   D-Xylulose 5-phosphate => D-Ribulose 5-phosphate  (cytosol)

13. Ribose-5-phosphate isomerase, EC 5.3.1.6
   D-Ribulose 5-phosphate => Alpha-D-Ribose 5-phosphate  (cytosol)

14. 2-dehydro-3-deoxy-phosphogluconate aldolase, EC 4.1.2.14, 4.1.2.55
   2-Dehydro-3-deoxy-D-gluconate 6-phosphate => Glyceraldehyde 3-phosphate + Pyruvate  (cytosol)
   Genes: eda [b1850]
   Rhea 17092, 17091; KEGG R05605; MetaNetX MNXR97897

15. 6-phosphogluconolactonase, EC 3.1.1.31
   6-phospho-D-glucono-1,5-lactone + H2O => 6-Phospho-D-gluconate + H+  (cytosol)
   Genes: pgl [b0767]
   Rhea 12559, 12556; KEGG R02035; MetaNetX MNXR102539

16. 6-phosphogluconate dehydratase, EC 4.2.1.12
   6-Phospho-D-gluconate => 2-Dehydro-3-deoxy-D-gluconate 6-phosphate + H2O  (cytosol)
   Genes: edd [b1851]
   Rhea 17280, 17278; KEGG R02036; MetaNetX MNXR97898

17. Phosphogluconate dehydrogenase, EC 1.1.1.44, 1.1.1.351
   6-Phospho-D-gluconate + NADP+ => CO2 + NADPH + D-Ribulose 5-phosphate  (cytosol)
   Genes: gnd [b2029]
   Rhea 10116, 10117; KEGG R01528; MetaNetX MNXR100389

18. Glucose 6-phosphate dehydrogenase, EC 1.1.1.363, 1.1.1.49
   D-Glucose 6-phosphate + NADP+ => 6-phospho-D-glucono-1,5-lactone + H+ + NADPH  (cytosol)
   Genes: zwf [b1852]
   Rhea 15842, 15843; KEGG R00835; MetaNetX MNXR99907

19. Glucose 6-phosphate dehydrogenase, EC 1.1.1.363, 1.1.1.49
   6-phospho-D-glucono-1,5-lactone + H+ + NADPH => D-Glucose 6-phosphate + NADP+  (cytosol)